Path2Models BMID000000142583: Benzoxazinoid biosynthesis
Organism: Ruminococcus sp. SR1/5
1 reaction and 1 gene.
The model assigns no subsystems; reactions are grouped by the KEGG pathway of their KEGG reaction, so a group may be only a fragment of its pathway. Arrows are two-way because the pipeline did not curate directions.

1. (1S,2R)-1-C-(indol-3-yl)glycerol 3-phosphate D-glyceraldehyde-3-phosphate-lyase (MNXR5141_i), EC 4.1.2.8, 4.2.1.20
   indole + D-glyceraldehyde 3-phosphate ⇌ (1S,2R)-1-C-(indol-3-yl)glycerol 3-phosphate(2-)  (intracellular)
   Genes: CK1_37600